Lactobacillus reuteri strain 103p (Tjmoutinho/Lactobacillus): Fatty Acid Degradation
Organism: Limosilactobacillus reuteri
3 reactions and 6 genes.
The model file names no subsystems; reactions are grouped by the subsystem or pathway that their identifiers have in BiGG, VMH, KEGG or MetaCyc, so a group may be only a fragment of its pathway.

1. (S)-3-Hydroxybutanoyl-CoA:NAD+ oxidoreductase (rxn01451_c), EC 1.1.1.211, 1.1.1.35
   NAD + (S)-3-Hydroxybutyryl-CoA ⇌ NADH + H+ + Acetoacetyl-CoA  (cytosol)
   Genes: 1598_._345_._peg_._1082 or 1598_._345_._peg_._1082

2. Acetyl-CoA:acetyl-CoA C-acetyltransferase (rxn00178_c), EC 2.3.1.9
   2 Acetyl-CoA ⇌ CoA + Acetoacetyl-CoA  (cytosol)
   Genes: 1598_._345_._peg_._972 or 1598_._345_._peg_._972

3. primary_alcohol:NAD+ oxidoreductase (rxn05871_c), EC 1.1.1.1, 1.1.1.71
   NAD + 1-Alcohol ⇌ NADH + H+ + RCHO  (cytosol)
   Genes: 1598_._345_._peg_._1322 or 1598_._345_._peg_._1369 or 1598_._345_._peg_._1438 or 1598_._345_._peg_._368

Genes: 1598_._345_._peg_._1082, 1598_._345_._peg_._972, 1598_._345_._peg_._1322, 1598_._345_._peg_._1369, 1598_._345_._peg_._1438, 1598_._345_._peg_._368